A KEGG organism pathway
Organism: Brucella abortus S19 (Prokaryotes > Bacteria > Alphaproteobacteria > Brucella)
Projected from a reference pathway through KEGG orthologs, so not all of it need apply to this organism.

## Genes
  BAbS19_I01380: DNA mismatch repair protein [K03555]
  BAbS19_II02020: DNA mismatch repair protein [K03572]
  BAbS19_I13390: UvrD/REP helicase [K03657; EC 5.6.2.4]
  BAbS19_II04490: Exonuclease VII, large subunit [K03601; EC 3.1.11.6]
  BAbS19_I04220: Exonuclease VII, small subunit [K03602; EC 3.1.11.6]
  BAbS19_I12030: Phosphoesterase, RecJ-like protein [K07462; EC 3.1.-.-]
  BAbS19_I10450: Single-strand binding protein [K03111]
  BAbS19_I07870: DNA polymerase III subunit alpha [K02337; EC 2.7.7.7]
  BAbS19_I00020: DNA polymerase III, beta chain [K02338; EC 2.7.7.7]
  BAbS19_I00300: DNA polymerase III subunits gamma and tau [K02343; EC 2.7.7.7]
  BAbS19_I19260: putative DNA polymerase III, delta subunit [K02340; EC 2.7.7.7]
  BAbS19_I09390: Replication factor

This pathway is Mismatch repair - Brucella abortus S19.
KEGG pathway bmc03430
Class: Genetic Information Processing > Replication and repair
